Lactobacillus taiwanensis strain 107u (Tjmoutinho/Lactobacillus): Reactions with no subsystem (part 1 of 2)
Organism: Lactobacillus taiwanensis
239 reactions and 177 genes.

1. N-Acyl-L-aspartate amidohydrolase, EC 3.5.1.15
   H2O + N-Acyl-L-aspartate <=> L-Aspartate + Carboxylic acid  (cytosol)
   Genes: 508451_._21_._peg_._1381

2. aminopeptidase, EC 3.4.13.18
   H2O + gly-asp-L <=> Glycine + L-Aspartate  (cytosol)
   Genes: 508451_._21_._peg_._1164 or 508451_._21_._peg_._1124

3. Gly-Phe aminopeptidase, EC 3.4.11.2
   H2O + Gly-Phe <=> Glycine + L-Phenylalanine  (cytosol)
   Genes: 508451_._21_._peg_._1164 or 508451_._21_._peg_._1124

4. aminopeptidase, EC 3.4.13.18
   H2O + L-alanylglycine <=> Glycine + L-Alanine  (cytosol)
   Genes: 508451_._21_._peg_._1164 or 508451_._21_._peg_._1124

5. Gly-Try aminopeptidase, EC 3.4.11.2
   H2O + Gly-Tyr <=> Glycine + L-Tyrosine  (cytosol)
   Genes: 508451_._21_._peg_._1164 or 508451_._21_._peg_._1124

6. aminopeptidase, EC 3.4.13.18
   H2O + Gly-Gln <=> Glycine + L-Glutamine  (cytosol)
   Genes: 508451_._21_._peg_._1164 or 508451_._21_._peg_._1124

7. Gly-Cys aminopeptidase, EC 3.4.11.2
   H2O + Gly-Cys <=> Glycine + L-Cysteine  (cytosol)
   Genes: 508451_._21_._peg_._1164 or 508451_._21_._peg_._1124

8. methionyl aminopeptidase
   H2O + gly-glu-L <=> L-Glutamate + Glycine  (cytosol)
   Genes: 508451_._21_._peg_._1164 or 508451_._21_._peg_._1124

9. 10-Formyltetrahydrofolate:L-glutamate ligase (ADP-forming), EC 6.3.2.12, 6.3.2.17
   ATP + L-Glutamate + 10-Formyltetrahydrofolate => ADP + Phosphate + H+ + 10-Formyl-THF-L-glutamate  (cytosol)
   Genes: 508451_._21_._peg_._730 and 508451_._21_._peg_._730

10. methionyl aminopeptidase
   H2O + ala-L-glu-L <=> L-Glutamate + L-Alanine  (cytosol)
   Genes: 508451_._21_._peg_._1164 or 508451_._21_._peg_._1124

11. 4-Hydroxy-L-glutamate:2-oxoglutarate aminotransferase, EC 2.6.1.23
   2-Oxoglutarate + 4-Hydroxy-L-glutamate <=> L-Glutamate + 4-Hydroxy-2-oxoglutarate  (cytosol)
   Genes: 508451_._21_._peg_._775

12. ATP:L-glutamate 1-phosphotransferase, EC 2.7.2.13
   ATP + L-Glutamate + H+ <=> ADP + L-Glutamyl 1-phosphate  (cytosol)
   Genes: 508451_._21_._peg_._876

13. GramPositiveBiomass auto biomass
   41.2914 ATP + 0.00793966 NAD + 0.00793966 NADP + 0.00793966 CoA + 0.00793966 FAD + 0.00793966 Pyridoxal phosphate + 0.00793966 S-Adenosyl-L-methionine + 0.261005 L-Glutamate + 0.00793966 Heme + 0.00793966 Mn2+ + 0.409331 Glycine + 0.00793966 Zn2+ + 0.267561 L-Alanine + 0.0424026 GTP + 0.323695 L-Lysine + 0.148326 L-Aspartate + 0.00793966 GSH + 0.00793966 Sulfate + 0.193398 L-Arginine + 0.0261242 CTP + 0.261005 L-Glutamine + 0.216753 L-Serine + 0.00793966 TPP + 0.00793966 Cu2+ + 0.113498 L-Methionine + 0.0282247 UTP + 0.00793966 Ca2+ + 0.0544956 L-Tryptophan + 0.176189 L-Phenylalanine + 41.257 H+ + 0.11104 L-Tyrosine + 0.056954 L-Cysteine + 0.00793966 Tetrahydrofolate + 0.00793966 Cl- + 0.34746 L-Leucine + 0.0177501 dATP + 0.00793966 Putrescine + 0.0819482 L-Histidine + 0.161028 L-Proline + 0.148326 L-Asparagine + 0.00793966 Co2+ + 0.307716 L-Valine + 0.186842 L-Threonine + 0.00793966 Calomide + 0.00793966 10-Formyltetrahydrofolate + 0.00793966 K+ + 0.00793966 Riboflavin + 0.00912771 dGTP + 0.00793966 Mg + 0.00793966 Spermidine + 0.270429 L-Isoleucine + 0.00793966 5-Methyltetrahydrofolate + 0.00912771 dCTP + 0.0177501 TTP + 0.00793966 Siroheme + 0.00180606 Bactoprenyl diphosphate + 0.00793966 Fe2+ + 0.00793966 fe3 + 0.00180606 tcam + 0.00793966 ACP + 0.00793966 2-Demethylmenaquinone 8 + 0.00793966 Menaquinone 8 + 0.00858713 phosphatidylethanolamine dioctadecanoyl + 0.00858713 Phosphatidylglycerol dioctadecanoyl + 0.00793966 Ubiquinone-8 + 0.00180606 Peptidoglycan polymer (n subunits) + 0.00180606 glycerol teichoic acid (n=45), linked, unsubstituted + 0.00180606 glycerol teichoic acid (n=45), linked, D-ala substituted + 0.00180606 glycerol teichoic acid (n=45), linked, glucose substituted + 0.00858713 Diisoheptadecanoylphosphatidylethanolamine + 0.00858713 Dianteisoheptadecanoylphosphatidylethanolamine + 0.00858713 Diisoheptadecanoylphosphatidylglycerol + 0.00858713 Dianteisoheptadecanoylphosphatidylglycerol + 0.00180606 Stearoyllipoteichoic acid (n=24), linked, unsubstituted + 0.00180606 Isoheptadecanoyllipoteichoic acid (n=24), linked, unsubstituted + 0.00180606 Anteisoheptadecanoyllipoteichoic acid (n=24), linked, unsubstituted + 0.00180606 Stearoyllipoteichoic acid (n=24), linked, glucose substituted + 0.00180606 Isoheptadecanoyllipoteichoic acid (n=24), linked, glucose substituted + 0.00180606 Anteisoheptadecanoyllipoteichoic acid (n=24), linked, glucose substituted + 0.00180606 Stearoyllipoteichoic acid (n=24), linked, N-acetyl-D-glucosamine + 0.00180606 Isoheptadecanoyllipoteichoic acid (n=24), linked, N-acetyl-D-glucosamine + 0.00180606 Anteisoheptadecanoyllipoteichoic acid (n=24), linked, N-acetyl-D-glucosamine + 0.00180606 Stearoyllipoteichoic acid (n=24), linked, D-alanine substituted + 0.00180606 Isoheptadecanoyllipoteichoic acid (n=24), linked, D-alanine substituted + 0.00180606 Anteisoheptadecanoyllipoteichoic acid (n=24), linked, D-alanine substituted + 0.00858713 Stearoylcardiolipin (B. subtilis) + 0.00858713 Isoheptadecanoylcardiolipin (B. subtilis) + 0.00858713 Anteisoheptadecanoylcardiolipin (B. subtilis) + Protein biosynthesis + DNA replication + RNA transcription => 45.354 H2O + 41.257 ADP + 41.2491 Phosphate + 0.184902 PPi + 0.00793966 Dimethylbenzimidazole + 0.00793966 Cobinamide + Biomass + 0.00793966 apo-ACP + 0.00722423 Peptidoglycan polymer (n-1 subunits)  (cytosol)

14. Peptidoglycan subunit synthesis
   Undecaprenyl-diphospho-N-acetylmuramoyl--N-acetylglucosamine-L-ala-D-glu-meso-2-6-diaminopimeloyl-D-ala-D-ala + Peptidoglycan polymer (n-1 subunits) <=> Bactoprenyl diphosphate + Peptidoglycan polymer (n subunits)  (cytosol)
   Genes: 508451_._21_._peg_._1661 or 508451_._21_._peg_._1974 or 508451_._21_._peg_._2114

15. Teichoic acid (glucose substituted) export, EC 3.6.3.40
   Prenol-45n teichoic acid-glucose substituted + Peptidoglycan polymer (n-1 subunits) => H+ + Undecaprenylphosphate + glycerol teichoic acid (n=45), linked, glucose substituted  (cytosol)

16. Teichoic acid (unsubstituted) export, EC 3.6.3.40
   Prenol-45n teichoic acid + Peptidoglycan polymer (n-1 subunits) => H+ + Undecaprenylphosphate + glycerol teichoic acid (n=45), linked, unsubstituted  (cytosol)

17. Teichoic acid (D-alanine substituted) export, EC 3.6.3.40
   Prenol-45n teichoic acid-alanine substituted + Peptidoglycan polymer (n-1 subunits) => H+ + Undecaprenylphosphate + glycerol teichoic acid (n=45), linked, D-ala substituted  (cytosol)

18. methionyl aminopeptidase
   H2O + ala-L-Thr-L <=> L-Alanine + L-Threonine  (cytosol)
   Genes: 508451_._21_._peg_._1164 or 508451_._21_._peg_._1124

19. aminopeptidase, EC 3.4.13.18
   H2O + Ala-Gln <=> L-Alanine + L-Glutamine  (cytosol)
   Genes: 508451_._21_._peg_._1164 or 508451_._21_._peg_._1124

20. aminopeptidase, EC 3.4.13.18
   H2O + ala-L-asp-L <=> L-Alanine + L-Aspartate  (cytosol)
   Genes: 508451_._21_._peg_._1164 or 508451_._21_._peg_._1124

21. aminopeptidase, EC 3.4.13.18
   H2O + Ala-His <=> L-Alanine + L-Histidine  (cytosol)
   Genes: 508451_._21_._peg_._1164 or 508451_._21_._peg_._1124

22. methionyl aminopeptidase
   H2O + H+ + met-L-ala-L <=> L-Alanine + L-Methionine  (cytosol)
   Genes: 508451_._21_._peg_._1164 or 508451_._21_._peg_._1124

23. aminopeptidase, EC 3.4.13.18
   H2O + Gly-Met <=> Glycine + L-Methionine  (cytosol)
   Genes: 508451_._21_._peg_._1164 or 508451_._21_._peg_._1124

24. Gly-Leu aminopeptidase, EC 3.4.11.2
   H2O + Gly-Leu <=> Glycine + L-Leucine  (cytosol)
   Genes: 508451_._21_._peg_._1164 or 508451_._21_._peg_._1124

25. Glycodeoxycholate amidohydrolase, EC 3.5.1.24
   H2O + Glycodeoxycholate <=> Glycine + Deoxycholate  (cytosol)
   Genes: 508451_._21_._peg_._626

26. methionyl aminopeptidase
   H2O + gly-asn-L <=> Glycine + L-Asparagine  (cytosol)
   Genes: 508451_._21_._peg_._1164 or 508451_._21_._peg_._1124

27. Taurodeoxycholate amidohydrolase, EC 3.5.1.24
   H2O + Taurodeoxycholate <=> Taurine + Deoxycholate  (cytosol)
   Genes: 508451_._21_._peg_._626

28. thiazole phosphate synthesis
   ATP + L-Tyrosine + L-Cysteine + 1-deoxy-D-xylulose5-phosphate => H2O + CO2 + PPi + AMP + L-Alanine + 2 H+ + 4-Methyl-5--2-phosphoethyl-thiazole + 4-Hydroxy-benzylalcohol  (cytosol)
   Genes: 508451_._21_._peg_._703

29. O-Acylcarnitine acylhydrolase, EC 3.1.1.28
   H2O + O-Acylcarnitine <=> Carboxylic acid + H+ + Carnitine  (cytosol)
   Genes: 508451_._21_._peg_._921

30. rxn07056, EC 3.5.1.1, 3.5.1.12, 3.5.1.19
   H2O + Amide <=> NH3 + Carboxylic acid  (cytosol)
   Genes: 508451_._21_._peg_._1568 or 508451_._21_._peg_._332

31. isohexadecanoyl-lipoteichoic acid synthesis (n=24), linked, unsubstituted, EC 2.7.8.12
   24 CDPglycerol + Diglucosyl-1,2 diisohexadecanoylglycerol <=> 24 CMP + 24 H+ + Isohexadecanoyllipoteichoic acid (n=24), linked, unsubstituted  (cytosol)
   Genes: 508451_._21_._peg_._621

32. isohexadecanoyl-lipoteichoic acid synthesis (n=24), unlinked, D-alanine substituted
   24 ATP + 24 D-Alanine + Isohexadecanoyllipoteichoic acid (n=24), linked, unsubstituted => 24 PPi + 24 AMP + 48 H+ + Isohexadecanoyllipoteichoic acid (n=24), linked, D-alanine substituted  (cytosol)
   Genes: 508451_._21_._peg_._483

33. isohexadecanoyl-lipoteichoic acid synthesis (n=24), linked, glucose substituted, EC 2.4.1.52
   24 UDP-glucose + Isohexadecanoyllipoteichoic acid (n=24), linked, unsubstituted <=> 24 UDP + Isohexadecanoyllipoteichoic acid (n=24), linked, glucose substituted  (cytosol)
   Genes: 508451_._21_._peg_._612

34. DNA replication
   => DNA replication  (cytosol)
   Genes: (508451_._21_._peg_._1276 or 508451_._21_._peg_._1480) and 508451_._21_._peg_._1090 and 508451_._21_._peg_._1111 and 508451_._21_._peg_._1262 and 508451_._21_._peg_._1269 and 508451_._21_._peg_._1270 and 508451_._21_._peg_._1526 and 508451_._21_._peg_._1527 and 508451_._21_._peg_._1631 and 508451_._21_._peg_._1996 and 508451_._21_._peg_._2042 and 508451_._21_._peg_._2048 and 508451_._21_._peg_._390 and 508451_._21_._peg_._392 and 508451_._21_._peg_._393 and 508451_._21_._peg_._396 and 508451_._21_._peg_._397 and 508451_._21_._peg_._627 and 508451_._21_._peg_._684

35. ATP:D-ribose-5-phosphate 1-phosphotransferase, EC 2.7.1.18
   ATP + H+ + ribose-5-phosphate <=> ADP + Ribose 1,5-bisphosphate  (cytosol)
   Genes: 508451_._21_._peg_._762

36. isohexadecanoyl-phosphatidate cytidylyltransferase, EC 2.7.7.41
   CTP + 1,2-diisohexadecanoyl-sn-glycerol 3-phosphate <=> PPi + H+ + CDP-1,2-diisohexadecanoylglycerol  (cytosol)
   Genes: 508451_._21_._peg_._1063

37. isohexadecanoyl-CDPdiacylglycerol:sn-glycerol-3-phosphate 3-phosphatidyltransferase, EC 2.7.8.5
   Glycerol-3-phosphate + CDP-1,2-diisohexadecanoylglycerol <=> CMP + Diisohexadecanoylphosphatidylglycerophosphate  (cytosol)
   Genes: 508451_._21_._peg_._911

38. rxn03463, EC 2.4.99.8
   CMP-N-acetylneuraminate + GT1a <=> CMP + H+ + GQ1  (cytosol)
   Genes: 508451_._21_._peg_._1117

39. Lactose galactohydrolase, EC 3.2.1.108, 3.2.1.23
   H2O + LACT <=> D-Glucose + Galactose  (cytosol)
   Genes: 508451_._21_._peg_._894 or 508451_._21_._peg_._891 or 508451_._21_._peg_._895 or 508451_._21_._peg_._891

40. Maltodextrin glucosidase (maltopentaose)
   H2O + Maltopentaose <=> D-Glucose + Maltotetraose  (cytosol)
   Genes: 508451_._21_._peg_._154

41. Maltodextrin glucosidase (maltohexaose)
   H2O + Maltohexaose <=> D-Glucose + Maltopentaose  (cytosol)
   Genes: 508451_._21_._peg_._154

42. Maltodextrin glucosidase (maltotetraose)
   H2O + Maltotetraose <=> D-Glucose + Amylotriose  (cytosol)
   Genes: 508451_._21_._peg_._154

43. D-glucose aldose-ketose-isomerase, EC 5.3.1.5
   D-Glucose <=> D-Fructose  (cytosol)
   Genes: 508451_._21_._peg_._768

44. ATP:D-fructose 6-phosphotransferase, EC 2.7.1.1, 2.7.1.4
   ATP + D-Fructose <=> ADP + H+ + D-fructose-6-phosphate  (cytosol)
   Genes: 508451_._21_._peg_._384

45. ITP:D-fructose-6-phosphate 1-phosphotransferase, EC 2.7.1.11
   ITP + D-fructose-6-phosphate <=> H+ + IDP + D-fructose-1,6-bisphosphate  (cytosol)
   Genes: 508451_._21_._peg_._439 or 508451_._21_._peg_._440

46. UTP:D-fructose-6-phosphate 1-phosphotransferase, EC 2.7.1.11
   UTP + D-fructose-6-phosphate <=> UDP + H+ + D-fructose-1,6-bisphosphate  (cytosol)
   Genes: 508451_._21_._peg_._439 or 508451_._21_._peg_._440

47. ADP:D-fructose-6-phosphate 1-phosphotransferase, EC 2.7.1.146
   ADP + D-fructose-6-phosphate <=> AMP + 2 H+ + D-fructose-1,6-bisphosphate  (cytosol)
   Genes: 508451_._21_._peg_._101

48. CTP:D-fructose-6-phosphate 1-phosphotransferase, EC 2.7.1.11
   CTP + D-fructose-6-phosphate <=> H+ + CDP + D-fructose-1,6-bisphosphate  (cytosol)
   Genes: 508451_._21_._peg_._439 or 508451_._21_._peg_._440

49. D-mannose-6-phosphate aldose-ketose-isomerase, EC 5.3.1.8
   D-mannose-6-phosphate <=> D-fructose-6-phosphate  (cytosol)
   Genes: 508451_._21_._peg_._774

50. D-glucose-6-phosphate aldose-ketose-isomerase, EC 5.3.1.9
   D-glucose-6-phosphate <=> D-fructose-6-phosphate  (cytosol)
   Genes: 508451_._21_._peg_._768

51. Maltodextrin glucosidase (maltoheptaose)
   H2O + Maltoheptaose <=> D-Glucose + Maltohexaose  (cytosol)
   Genes: 508451_._21_._peg_._154

52. Gal-beta1->3GalNAc-beta1->4Gal-beta1->4Glc-beta1->1'Cer galactohydrolase, EC 3.2.1.23
   H2O + GA1 <=> Galactose + GA2  (cytosol)
   Genes: 508451_._21_._peg_._891

53. ATP:nucleoside-phosphate phosphotransferase, EC 2.7.4.4
   ATP + Nucleoside phosphate <=> ADP + NDP  (cytosol)
   Genes: 508451_._21_._peg_._1113

54. CDP-diacylglycerol synthetase (n-C14:1), EC 2.7.7.41
   CTP + 1,2-ditetradec-7-enoyl-sn-glycerol 3-phosphate <=> PPi + H+ + CDP-1,2-ditetradec-7-enoylglycerol  (cytosol)
   Genes: 508451_._21_._peg_._1063

55. Phosphatidylglycerol synthase (n-C14:1), EC 2.7.8.5
   Glycerol-3-phosphate + CDP-1,2-ditetradec-7-enoylglycerol <=> CMP + Phosphatidylglycerophosphate ditetradec-7-enoyl  (cytosol)
   Genes: 508451_._21_._peg_._911

56. Glycerophosphodiester phosphodiesterase (Glycerophosphoglycerol), EC 3.1.4.46
   H2O + Glycerophosphoglycerol <=> H+ + Glycerol-3-phosphate + Glycerol  (cytosol)
   Genes: 508451_._21_._peg_._1727 or 508451_._21_._peg_._2116

57. isopentadecanoyl-CDPdiacylglycerol:sn-glycerol-3-phosphate 3-phosphatidyltransferase, EC 2.7.8.5
   Glycerol-3-phosphate + CDP-1,2-diisopentadecanoylglycerol <=> CMP + Diisopentadecanoylphosphatidylglycerophosphate  (cytosol)
   Genes: 508451_._21_._peg_._911

58. anteisopentadecanoyl-CDPdiacylglycerol:sn-glycerol-3-phosphate 3-phosphatidyltransferase, EC 2.7.8.5
   Glycerol-3-phosphate + CDP-1,2-dianteisopentadecanoylglycerol <=> CMP + Dianteisopentadecanoylphosphatidylglycerophosphate  (cytosol)
   Genes: 508451_._21_._peg_._911

59. Phosphatidylglycerol synthase (n-C16:0), EC 2.7.8.5
   Glycerol-3-phosphate + CDP-1,2-dihexadecanoylglycerol <=> CMP + Phosphatidylglycerophosphate dihexadecanoyl  (cytosol)
   Genes: 508451_._21_._peg_._911

60. Phosphatidylglycerol synthase (n-C18:1), EC 2.7.8.5
   Glycerol-3-phosphate + CDP-1,2-dioctadec-11-enoylglycerol <=> CMP + Phosphatidylglycerophosphate dioctadec-11-enoyl  (cytosol)
   Genes: 508451_._21_._peg_._911

61. Phosphatidylglycerol synthase (n-C18:0), EC 2.7.8.5
   Glycerol-3-phosphate + CDP-1,2-dioctadecanoylglycerol <=> CMP + Phosphatidylglycerophosphate dioctadecanoyl  (cytosol)
   Genes: 508451_._21_._peg_._911

62. anteisoheptadecanoyl-CDPdiacylglycerol:sn-glycerol-3-phosphate 3-phosphatidyltransferase, EC 2.7.8.5
   Glycerol-3-phosphate + CDP-1,2-dianteisoheptadecanoylglycerol <=> CMP + Dianteisoheptadecanoylphosphatidylglycerophosphate  (cytosol)
   Genes: 508451_._21_._peg_._911

63. anteisoheptadecanoyl-Phosphatidylglycerophosphate phosphohydrolase, EC 3.1.3.27
   H2O + Dianteisoheptadecanoylphosphatidylglycerophosphate => Phosphate + H+ + Dianteisoheptadecanoylphosphatidylglycerol  (cytosol)

64. anteisoheptadecanoyl-cardiolipin synthase
   2 Dianteisoheptadecanoylphosphatidylglycerol => Glycerol + Anteisoheptadecanoylcardiolipin (B. subtilis)  (cytosol)

65. Phosphatidylglycerol synthase (n-C14:0), EC 2.7.8.5
   Glycerol-3-phosphate + CDP-1,2-ditetradecanoylglycerol <=> CMP + Phosphatidylglycerophosphate ditetradecanoyl  (cytosol)
   Genes: 508451_._21_._peg_._911

66. isoheptadecanoyl-CDPdiacylglycerol:sn-glycerol-3-phosphate 3-phosphatidyltransferase, EC 2.7.8.5
   Glycerol-3-phosphate + CDP-1,2-diisoheptadecanoylglycerol <=> CMP + Diisoheptadecanoylphosphatidylglycerophosphate  (cytosol)
   Genes: 508451_._21_._peg_._911

67. isoheptadecanoyl-Phosphatidylglycerophosphate phosphohydrolase, EC 3.1.3.27
   H2O + Diisoheptadecanoylphosphatidylglycerophosphate => Phosphate + H+ + Diisoheptadecanoylphosphatidylglycerol  (cytosol)

68. isoheptadecanoyl-cardiolipin synthase
   2 Diisoheptadecanoylphosphatidylglycerol => Glycerol + Isoheptadecanoylcardiolipin (B. subtilis)  (cytosol)

69. isotetradecanoyl-CDPdiacylglycerol:sn-glycerol-3-phosphate 3-phosphatidyltransferase, EC 2.7.8.5
   Glycerol-3-phosphate + CDP-1,2-diisotetradecanoylglycerol <=> CMP + Diisotetradecanoylphosphatidylglycerophosphate  (cytosol)
   Genes: 508451_._21_._peg_._911

70. Phosphatidylglycerol synthase (n-C12:0), EC 2.7.8.5
   Glycerol-3-phosphate + CDP-1,2-didodecanoylglycerol <=> CMP + Phosphatidylglycerophosphate didodecanoyl  (cytosol)
   Genes: 508451_._21_._peg_._911

71. Phosphatidylglycerol synthase (n-C16:1), EC 2.7.8.5
   Glycerol-3-phosphate + CDP-1,2-dihexadec-9-enoylglycerol <=> CMP + Phosphatidylglycerophosphate dihexadec-9-enoyl  (cytosol)
   Genes: 508451_._21_._peg_._911

72. Lysophospholipase L2 (2-acylglycerophosphotidate, n-C18:0), EC 3.1.1.5
   2 H+ + Glycerol-3-phosphate + ocdca => H2O + 2-octadecanoyl-sn-glycerol 3-phosphate  (cytosol)

73. Phospholipase A1 (phosphatidate, n-C18:0) (periplasm), EC 3.1.1.32
   H+ + ocdca + 2-octadecanoyl-sn-glycerol 3-phosphate => H2O + 1,2-dioctadecanoyl-sn-glycerol 3-phosphate  (cytosol)

74. CDP-diacylglycerol synthetase (n-C18:0), EC 2.7.7.41
   CTP + 1,2-dioctadecanoyl-sn-glycerol 3-phosphate <=> PPi + H+ + CDP-1,2-dioctadecanoylglycerol  (cytosol)
   Genes: 508451_._21_._peg_._1063

75. diacylglycerol kinase (n-C18:0), EC 2.7.1.107
   ADP + 1,2-dioctadecanoyl-sn-glycerol 3-phosphate => ATP + 1,2-Diacyl-sn-glycerol dioctadecanoyl  (cytosol)

76. stearoyl-UDP-glucosyltransferase (monoglucosyl)
   UDP-glucose + 1,2-Diacyl-sn-glycerol dioctadecanoyl => UDP + Monoglucosyl-1,2 distearoylglycerol  (cytosol)

77. stearoyl-UDP-glucosyltransferase (diglucosyl)
   UDP-glucose + Monoglucosyl-1,2 distearoylglycerol => UDP + Diglucosyl-1,2 distearoylglycerol  (cytosol)

78. stearoyl-lipoteichoic acid synthesis (n=24), linked, unsubstituted, EC 2.7.8.12
   24 CDPglycerol + Diglucosyl-1,2 distearoylglycerol <=> 24 CMP + 24 H+ + Stearoyllipoteichoic acid (n=24), linked, unsubstituted  (cytosol)
   Genes: 508451_._21_._peg_._621

79. stearoyl-lipoteichoic acid synthesis (n=24), linked, glucose substituted, EC 2.4.1.52
   24 UDP-glucose + Stearoyllipoteichoic acid (n=24), linked, unsubstituted <=> 24 UDP + Stearoyllipoteichoic acid (n=24), linked, glucose substituted  (cytosol)
   Genes: 508451_._21_._peg_._612

80. stearoyl-lipoteichoic acid synthesis (n=24), unlinked, D-alanine substituted
   24 ATP + 24 D-Alanine + Stearoyllipoteichoic acid (n=24), linked, unsubstituted => 24 PPi + 24 AMP + 48 H+ + Stearoyllipoteichoic acid (n=24), linked, D-alanine substituted  (cytosol)
   Genes: 508451_._21_._peg_._483

81. stearoyl-lipoteichoic acid synthesis (n=24), linked, N-acetylglucosamine substituted, EC 2.7.8.-
   24 UDP-N-acetylglucosamine + Stearoyllipoteichoic acid (n=24), linked, unsubstituted => 24 UDP + Stearoyllipoteichoic acid (n=24), linked, N-acetyl-D-glucosamine  (cytosol)

82. anteisoheptadecanoyl-glycerol-3-phosphate O-acyltransferase, EC 2.3.1.15
   Glycerol-3-phosphate + fa12coa => CoA + 1-anteisoheptadecanoyl-sn-glycerol 3-phosphate  (cytosol)

83. anteisoheptadecanoyl-1-acylglycerol-3-phosphate O-acyltransferase, EC 2.3.1.51
   fa12coa + 1-anteisoheptadecanoyl-sn-glycerol 3-phosphate => CoA + H+ + 1,2-dianteisoheptadecanoyl-sn-glycerol 3-phosphate  (cytosol)

84. anteisoheptadecanoyl-phosphatidate cytidylyltransferase, EC 2.7.7.41
   CTP + 1,2-dianteisoheptadecanoyl-sn-glycerol 3-phosphate <=> PPi + H+ + CDP-1,2-dianteisoheptadecanoylglycerol  (cytosol)
   Genes: 508451_._21_._peg_._1063

85. anteisoheptadecanoyl-CDPdiacylglycerol-serine O-phosphatidyltransferase, EC 2.7.8.8
   L-Serine + CDP-1,2-dianteisoheptadecanoylglycerol => CMP + 2 H+ + Dianteisoheptadecanoylphosphatidylserine  (cytosol)

86. anteisoheptadecanoyl-phosphatidylserine decarboxylase, EC 4.1.1.65
   2 H+ + Dianteisoheptadecanoylphosphatidylserine => CO2 + Dianteisoheptadecanoylphosphatidylethanolamine  (cytosol)

87. anteisoheptadecanoyl-Diacylglycerol kinase, EC 2.7.1.107
   ADP + 1,2-dianteisoheptadecanoyl-sn-glycerol 3-phosphate => ATP + 1,2-Dianteisoheptadecanoyl-sn-glycerol  (cytosol)

88. anteisoheptadecanoyl-UDP-glucosyltransferase (monoglucosyl)
   UDP-glucose + 1,2-Dianteisoheptadecanoyl-sn-glycerol => UDP + Monoglucosyl-1,2 dianteisoheptadecanoylglycerol  (cytosol)

89. anteisoheptadecanoyl-UDP-glucosyltransferase (diglucosyl)
   UDP-glucose + Monoglucosyl-1,2 dianteisoheptadecanoylglycerol => UDP + Diglucosyl-1,2 dianteisoheptadecanoylglycerol  (cytosol)

90. anteisoheptadecanoyl-lipoteichoic acid synthesis (n=24), linked, unsubstituted, EC 2.7.8.12
   24 CDPglycerol + Diglucosyl-1,2 dianteisoheptadecanoylglycerol <=> 24 CMP + 24 H+ + Anteisoheptadecanoyllipoteichoic acid (n=24), linked, unsubstituted  (cytosol)
   Genes: 508451_._21_._peg_._621

91. anteisoheptadecanoyl-lipoteichoic acid synthesis (n=24), linked, glucose substituted, EC 2.4.1.52
   24 UDP-glucose + Anteisoheptadecanoyllipoteichoic acid (n=24), linked, unsubstituted <=> 24 UDP + Anteisoheptadecanoyllipoteichoic acid (n=24), linked, glucose substituted  (cytosol)
   Genes: 508451_._21_._peg_._612

92. anteisoheptadecanoyl-lipoteichoic acid synthesis (n=24), unlinked, D-alanine substituted
   24 ATP + 24 D-Alanine + Anteisoheptadecanoyllipoteichoic acid (n=24), linked, unsubstituted => 24 PPi + 24 AMP + 48 H+ + Anteisoheptadecanoyllipoteichoic acid (n=24), linked, D-alanine substituted  (cytosol)
   Genes: 508451_._21_._peg_._483

93. anteisoheptadecanoyl-lipoteichoic acid synthesis (n=24), linked, N-acetylglucosamine substituted, EC 2.7.8.-
   24 UDP-N-acetylglucosamine + Anteisoheptadecanoyllipoteichoic acid (n=24), linked, unsubstituted => 24 UDP + Anteisoheptadecanoyllipoteichoic acid (n=24), linked, N-acetyl-D-glucosamine  (cytosol)

94. isoheptadecanoyl-glycerol-3-phosphate O-acyltransferase, EC 2.3.1.15
   Glycerol-3-phosphate + fa11coa => CoA + 1-isoheptadecanoyl-sn-glycerol 3-phosphate  (cytosol)

95. isoheptadecanoyl-1-acylglycerol-3-phosphate O-acyltransferase, EC 2.3.1.51
   fa11coa + 1-isoheptadecanoyl-sn-glycerol 3-phosphate => CoA + H+ + 1,2-diisoheptadecanoyl-sn-glycerol 3-phosphate  (cytosol)

96. isoheptadecanoyl-phosphatidate cytidylyltransferase, EC 2.7.7.41
   CTP + 1,2-diisoheptadecanoyl-sn-glycerol 3-phosphate <=> PPi + H+ + CDP-1,2-diisoheptadecanoylglycerol  (cytosol)
   Genes: 508451_._21_._peg_._1063

97. isoheptadecanoyl-CDPdiacylglycerol-serine O-phosphatidyltransferase, EC 2.7.8.8
   L-Serine + CDP-1,2-diisoheptadecanoylglycerol => CMP + 2 H+ + Diisoheptadecanoylphosphatidylserine  (cytosol)

98. isoheptadecanoyl-phosphatidylserine decarboxylase, EC 4.1.1.65
   2 H+ + Diisoheptadecanoylphosphatidylserine => CO2 + Diisoheptadecanoylphosphatidylethanolamine  (cytosol)

99. isoheptadecanoyl-Diacylglycerol kinase, EC 2.7.1.107
   ADP + 1,2-diisoheptadecanoyl-sn-glycerol 3-phosphate => ATP + 1,2-Diisoheptadecanoyl-sn-glycerol  (cytosol)

100. isoheptadecanoyl-UDP-glucosyltransferase (monoglucosyl)
   UDP-glucose + 1,2-Diisoheptadecanoyl-sn-glycerol => UDP + Monoglucosyl-1,2 diisoheptadecanoylglycerol  (cytosol)

101. isoheptadecanoyl-UDP-glucosyltransferase (diglucosyl)
   UDP-glucose + Monoglucosyl-1,2 diisoheptadecanoylglycerol => UDP + Diglucosyl-1,2 diisoheptadecanoylglycerol  (cytosol)

102. isoheptadecanoyl-lipoteichoic acid synthesis (n=24), linked, unsubstituted, EC 2.7.8.12
   24 CDPglycerol + Diglucosyl-1,2 diisoheptadecanoylglycerol <=> 24 CMP + 24 H+ + Isoheptadecanoyllipoteichoic acid (n=24), linked, unsubstituted  (cytosol)
   Genes: 508451_._21_._peg_._621

103. isoheptadecanoyl-lipoteichoic acid synthesis (n=24), linked, glucose substituted, EC 2.4.1.52
   24 UDP-glucose + Isoheptadecanoyllipoteichoic acid (n=24), linked, unsubstituted <=> 24 UDP + Isoheptadecanoyllipoteichoic acid (n=24), linked, glucose substituted  (cytosol)
   Genes: 508451_._21_._peg_._612

104. isoheptadecanoyl-lipoteichoic acid synthesis (n=24), unlinked, D-alanine substituted
   24 ATP + 24 D-Alanine + Isoheptadecanoyllipoteichoic acid (n=24), linked, unsubstituted => 24 PPi + 24 AMP + 48 H+ + Isoheptadecanoyllipoteichoic acid (n=24), linked, D-alanine substituted  (cytosol)
   Genes: 508451_._21_._peg_._483

105. isoheptadecanoyl-lipoteichoic acid synthesis (n=24), linked, N-acetylglucosamine substituted, EC 2.7.8.-
   24 UDP-N-acetylglucosamine + Isoheptadecanoyllipoteichoic acid (n=24), linked, unsubstituted => 24 UDP + Isoheptadecanoyllipoteichoic acid (n=24), linked, N-acetyl-D-glucosamine  (cytosol)

106. NADH dehydrogenase (menaquinone-8 & 0 protons), EC 1.6.5.3
   NADH + H+ + Menaquinone 8 => NAD + Menaquinol 8  (cytosol)
   Genes: 508451_._21_._peg_._1364

107. quinone reductase, EC 1.6.5.2, 1.6.5.3
   NADH + H+ + 2-Demethylmenaquinone 8 => NAD + 2-Demethylmenaquinol 8  (cytosol)
   Genes: 508451_._21_._peg_._1364

108. rxn03185, EC 2.4.99.8
   CMP-N-acetylneuraminate + GD1a <=> CMP + H+ + GT1b  (cytosol)
   Genes: 508451_._21_._peg_._1117

109. rxn02687, EC 1.1.1.379, 1.2.1.-
   NAD + (R)-Mandelate <=> NADH + H+ + Benzoylformate  (cytosol)
   Genes: 508451_._21_._peg_._132

110. 2-Aryl-2-methylmalonate carboxy-lyase, EC 4.1.1.76
   H+ + 2-Aryl-2-methylmalonate <=> CO2 + 2-Arylpropionate  (cytosol)
   Genes: 508451_._21_._peg_._109

111. ATP:sedoheptulose 1-phosphotransferase, EC 2.7.1.3
   ATP + Volemulose <=> ADP + Sedoheptulose 1-phosphate  (cytosol)
   Genes: 508451_._21_._peg_._2146

112. reduced-riboflavin:NAD+ oxidoreductase, EC 1.5.1.30, 1.5.1.41
   NADH + 2 H+ + Riboflavin <=> NAD + Reduced riboflavin  (cytosol)
   Genes: 508451_._21_._peg_._1120

113. NAD kinase (dTTP), EC 2.7.1.23
   NAD + TTP <=> NADP + H+ + dTDP  (cytosol)
   Genes: 508451_._21_._peg_._925

114. methionyl aminopeptidase
   H2O + gly-pro-L => Glycine + L-Proline  (cytosol)
   Genes: 508451_._21_._peg_._1164 or 508451_._21_._peg_._1124

115. isotetradecanoyl-phosphatidate cytidylyltransferase, EC 2.7.7.41
   CTP + 1,2-diisotetradecanoyl-sn-glycerol 3-phosphate <=> PPi + H+ + CDP-1,2-diisotetradecanoylglycerol  (cytosol)
   Genes: 508451_._21_._peg_._1063

116. lactate oxidation, EC 1.1.2.3
   L-Lactate + Ubiquinone-8 => Pyruvate + Ubiquinol-8  (cytosol)
   Genes: 508451_._21_._peg_._1440 or 508451_._21_._peg_._1948 or 508451_._21_._peg_._438 or 508451_._21_._peg_._606

117. Biuret amidohydrolase, EC 3.5.1.84
   H2O + H+ + Biuret <=> CO2 + NH3 + Urea  (cytosol)
   Genes: 508451_._21_._peg_._432 or 508451_._21_._peg_._694